A KEGG organism pathway
Organism: Amycolatopsis rhabdoformis (Prokaryotes > Bacteria > Actinomycetota > Amycolatopsis)
Derived from the reference map by orthology, which does not show that the pathway is active here.
Only part of this genome's gene assignments is listed here.

## Reaction sequence 1
1) UMP <=> UDP. ATP + UMP <=> ADP + UDP (R00158, EC 2.7.4.22). Catalysed by uridylate kinase: pyrH (VSH64_47775).
2) UDP <=> UTP. ATP + UDP <=> ADP + UTP (R00156, EC 2.7.4.6). Catalysed by nucleoside-diphosphate kinase: ndk (VSH64_23040).
3) UTP => CTP. ATP + UTP + Ammonia <=> ADP + Orthophosphate + CTP (R00571, EC 6.3.4.2). Catalysed by CTP synthase: VSH64_17555. Alternatively: ATP + UTP + L-Glutamine + H2O <=> ADP + Orthophosphate + CTP + L-Glutamate (R00573, EC 6.3.4.2). Catalysed by CTP synthase: VSH64_17555.
4) CTP <=> CDP. ATP + CDP <=> ADP + CTP (R00570, EC 2.7.4.6). Catalysed by nucleoside-diphosphate kinase: ndk.

## Reaction sequence 2 (genes listed for only part of it)
1) UDP <=> dUDP. Reaction R02018.
2) dUDP <=> dUTP. ATP + dUDP <=> ADP + dUTP (R02331, EC 2.7.4.6). Catalysed by nucleoside-diphosphate kinase: ndk.
3) dUTP => dUMP. dUTP + H2O <=> dUMP + Diphosphate (R02100, EC 3.6.1.23). Catalysed by dUTP diphosphatase: dut (VSH64_02360).
4) dUMP => dTMP. 5,10-Methylenetetrahydrofolate + dUMP + NADPH + H+ <=> Tetrahydrofolate + dTMP + NADP+ (R06613, EC 2.1.1.148). Catalysed by thymidylate synthase (FAD): thyX (VSH64_20410).
5) dTMP => dTDP. Reaction R02094.
6) dTDP <=> dTTP. ATP + dTDP <=> ADP + dTTP (R02093, EC 2.7.4.6). Catalysed by nucleoside-diphosphate kinase: ndk.

## Reaction sequence 3 (genes listed for only part of it)
1) IMP => N6-(1,2-Dicarboxyethyl)-AMP. Reaction R01135.
2) N6-(1,2-Dicarboxyethyl)-AMP => AMP. N6-(1,2-Dicarboxyethyl)-AMP <=> Fumarate + AMP (R01083, EC 4.3.2.2). Catalysed by adenylosuccinate lyase: purB (VSH64_35270).
3) AMP <=> ADP. Reaction R00127 or R00333.
4) ADP <=> ATP. ATP + NDP <=> ADP + Nucleoside triphosphate (R00331, EC 2.7.4.6). Catalysed by nucleoside-diphosphate kinase: ndk.

## Reaction sequence 4 (genes listed for only part of it)
1) AMP => IMP. Reaction R00181.
2) IMP => Inosine. IMP + H2O <=> Inosine + Orthophosphate (R01126, EC 3.1.3.5). Catalysed by 5'-nucleotidase: VSH64_32425; 5'/3'-nucleotidase: VSH64_19660.
3) From the substrate of step 1: AMP => Adenosine. AMP + H2O <=> Adenosine + Orthophosphate (R00183, EC 3.1.3.5). Catalysed by 5'-nucleotidase: VSH64_32425; 5'/3'-nucleotidase: VSH64_19660.
4) Adenosine => Inosine. Adenosine + H2O <=> Inosine + Ammonia (R01560, EC 3.5.4.4). Catalysed by purine-nucleoside/S-methyl-5'-thioadenosine phosphorylase / adenosine deaminase: pgeF (VSH64_20075).
5) Inosine <=> Hypoxanthine. Inosine + Orthophosphate <=> Hypoxanthine + alpha-D-Ribose 1-phosphate (R01863, EC 2.4.2.1). Catalysed by purine-nucleoside/S-methyl-5'-thioadenosine phosphorylase / adenosine deaminase: pgeF.
6) Hypoxanthine => Xanthine. Hypoxanthine + NAD+ + H2O <=> Xanthine + NADH + H+ (R01768, EC 1.17.1.4). Catalysed by xanthine dehydrogenase YagT iron-sulfur-binding subunit: VSH64_44950.
7) Xanthine => Urate. Xanthine + NAD+ + H2O <=> Urate + NADH + H+ (R02103, EC 1.17.1.4). Catalysed by xanthine dehydrogenase YagT iron-sulfur-binding subunit: VSH64_44950.

## Reaction sequence 5 (genes listed for only part of it)
1) ADP => dADP. Reaction R02017.
2) dADP <=> dATP. ATP + dADP <=> ADP + dATP (R01137, EC 2.7.4.6). Catalysed by nucleoside-diphosphate kinase: ndk.
3) New starting compound: GDP => dGDP. Reaction R02019.
4) dGDP <=> dGTP. ATP + dGDP <=> ADP + dGTP (R01857, EC 2.7.4.6). Catalysed by nucleoside-diphosphate kinase: ndk.
5) New starting compound: CDP => dCDP. Reaction R02024.
6) dCDP <=> dCTP. ATP + dCDP <=> ADP + dCTP (R02326, EC 2.7.4.6). Catalysed by nucleoside-diphosphate kinase: ndk.
7) New starting compound: UDP <=> dUDP. Reaction R02018.
8) dUDP <=> dUTP. Reaction R02331 (ndk), as in step 2 of reaction sequence 2.

## Reaction sequence 6 (genes listed for only part of it)
1) IMP => Xanthosine 5'-phosphate. Reaction R01130.
2) Xanthosine 5'-phosphate => GMP. ATP + Xanthosine 5'-phosphate + Ammonia <=> AMP + Diphosphate + GMP (R01230, EC 6.3.5.2). Catalysed by GMP synthase (glutamine-hydrolysing): guaA (VSH64_41485). Alternatively: ATP + Xanthosine 5'-phosphate + L-Glutamine + H2O <=> AMP + Diphosphate + GMP + L-Glutamate (R01231, EC 6.3.5.2). Catalysed by GMP synthase (glutamine-hydrolysing): guaA.
3) GMP <=> GDP. Reaction R00332.
4) GDP <=> GTP. ATP + GDP <=> ADP + GTP (R00330, EC 2.7.4.6). Catalysed by nucleoside-diphosphate kinase: ndk.

## Reaction sequence 7 (genes listed for only part of it)
1) GMP => Guanosine. GMP + H2O <=> Guanosine + Orthophosphate (R01227, EC 3.1.3.5). Catalysed by 5'-nucleotidase: VSH64_32425; 5'/3'-nucleotidase: VSH64_19660.
2) Guanosine <=> Guanine. Guanosine + Orthophosphate <=> Guanine + alpha-D-Ribose 1-phosphate (R02147, EC 2.4.2.1). Catalysed by purine-nucleoside/S-methyl-5'-thioadenosine phosphorylase / adenosine deaminase: pgeF.
3) Guanine => Xanthine. Reaction R01676.
4) Xanthine => Urate. Reaction R02103 (VSH64_44950), as in step 7 of reaction sequence 4.

## Further reactions
- Adenine => Hypoxanthine. Adenine + H2O <=> Hypoxanthine + Ammonia (R01244, EC 3.5.4.2). Catalysed by adenine deaminase: add (VSH64_23445).
- Hypoxanthine => IMP. IMP + Diphosphate <=> Hypoxanthine + 5-Phospho-alpha-D-ribose 1-diphosphate (R01132, EC 2.4.2.8). Catalysed by hypoxanthine phosphoribosyltransferase: hpt (VSH64_33565).
- dGMP => Deoxyguanosine. dGMP + H2O <=> Deoxyguanosine + Orthophosphate (R01968, EC 3.1.3.5). Catalysed by 5'-nucleotidase: VSH64_32425; 5'/3'-nucleotidase: VSH64_19660.
- Guanine => GMP. GMP + Diphosphate <=> Guanine + 5-Phospho-alpha-D-ribose 1-diphosphate (R01229, EC 2.4.2.8). Catalysed by hypoxanthine phosphoribosyltransferase: hpt.
- Uracil => UMP. UMP + Diphosphate <=> Uracil + 5-Phospho-alpha-D-ribose 1-diphosphate (R00966, EC 2.4.2.9). Catalysed by uracil phosphoribosyltransferase: upp (VSH64_41980); pyrimidine operon attenuation protein / uracil phosphoribosyltransferase: pyrR (VSH64_03055).
- UMP => Uridine. UMP + H2O <=> Uridine + Orthophosphate (R00963, EC 3.1.3.5). Catalysed by 5'-nucleotidase: VSH64_32425; 5'/3'-nucleotidase: VSH64_19660.
- CMP => Cytidine. CMP + H2O <=> Cytidine + Orthophosphate (R00511, EC 3.1.3.5). Catalysed by 5'-nucleotidase: VSH64_32425; 5'/3'-nucleotidase: VSH64_19660.
- CMP <=> CDP. ATP + CMP <=> ADP + CDP (R00512, EC 2.7.4.25). Catalysed by CMP/dCMP kinase: cmk (VSH64_17355).
- Cytidine => Uridine. Cytidine + H2O <=> Uridine + Ammonia (R01878, EC 3.5.4.5). Catalysed by cytidine deaminase: VSH64_41830.
- dUMP => Deoxyuridine. dUMP + H2O <=> Deoxyuridine + Orthophosphate (R02102, EC 3.1.3.5). Catalysed by 5'-nucleotidase: VSH64_32425; 5'/3'-nucleotidase: VSH64_19660.
- Deoxyuridine => dUMP. ATP + Deoxyuridine <=> ADP + dUMP (R02099, EC 2.7.1.21). Catalysed by thymidine kinase: VSH64_13005.
- dCMP => Deoxycytidine. dCMP + H2O <=> Deoxycytidine + Orthophosphate (R01664, EC 3.1.3.5). Catalysed by 5'-nucleotidase: VSH64_32425; 5'/3'-nucleotidase: VSH64_19660.
- dCMP <=> dCDP. ATP + dCMP <=> ADP + dCDP (R01665, EC 2.7.4.25). Catalysed by CMP/dCMP kinase: cmk.
- Deoxycytidine => Deoxyuridine. Deoxycytidine + H2O <=> Deoxyuridine + Ammonia (R02485, EC 3.5.4.5). Catalysed by cytidine deaminase: VSH64_41830.
- dCTP => dUTP. dCTP + H2O <=> dUTP + Ammonia (R02325, EC 3.5.4.13). Catalysed by dCTP deaminase: dcd (VSH64_35990).
- dTMP => Thymidine. dTMP + H2O <=> Thymidine + Orthophosphate (R01569, EC 3.1.3.5). Catalysed by 5'-nucleotidase: VSH64_32425; 5'/3'-nucleotidase: VSH64_19660.
- Thymidine => dTMP. ATP + Thymidine <=> ADP + dTMP (R01567, EC 2.7.1.21). Catalysed by thymidine kinase: VSH64_13005.
- Adenosine <=> Adenine. Adenosine + Orthophosphate <=> Adenine + alpha-D-Ribose 1-phosphate (R01561, EC 2.4.2.1). Catalysed by purine-nucleoside/S-methyl-5'-thioadenosine phosphorylase / adenosine deaminase: pgeF.
- Xanthine => Xanthosine 5'-phosphate. Xanthosine 5'-phosphate + Diphosphate <=> Xanthine + 5-Phospho-alpha-D-ribose 1-diphosphate (R02142, EC 2.4.2.8). Catalysed by hypoxanthine phosphoribosyltransferase: hpt.
- Xanthosine 5'-phosphate => Xanthosine. Xanthosine 5'-phosphate + H2O <=> Xanthosine + Orthophosphate (R02719, EC 3.1.3.5). Catalysed by 5'-nucleotidase: VSH64_32425; 5'/3'-nucleotidase: VSH64_19660.
- XTP => Xanthosine 5'-phosphate. XTP + H2O <=> Xanthosine 5'-phosphate + Diphosphate (R02720, EC 3.6.1.66). Catalysed by XTP/dITP diphosphohydrolase: rdgB (VSH64_27910).
- dIDP <=> dITP. ATP + dIDP <=> ADP + dITP (R03530, EC 2.7.4.6). Catalysed by nucleoside-diphosphate kinase: ndk.
- dITP => 2'-Deoxyinosine 5'-phosphate. dITP + H2O <=> 2'-Deoxyinosine 5'-phosphate + Diphosphate (R03531, EC 3.6.1.66). Catalysed by XTP/dITP diphosphohydrolase: rdgB.
- 2'-Deoxyinosine 5'-phosphate => Deoxyinosine. 2'-Deoxyinosine 5'-phosphate + H2O <=> Deoxyinosine + Orthophosphate (R12958, EC 3.1.3.5). Catalysed by 5'-nucleotidase: VSH64_32425; 5'/3'-nucleotidase: VSH64_19660.
- IDP <=> ITP. ATP + IDP <=> ADP + ITP (R00722, EC 2.7.4.6). Catalysed by nucleoside-diphosphate kinase: ndk.
- dAMP => Deoxyadenosine. dAMP + H2O <=> Deoxyadenosine + Orthophosphate (R02088, EC 3.1.3.5). Catalysed by 5'-nucleotidase: VSH64_32425; 5'/3'-nucleotidase: VSH64_19660.

Name of this pathway: Nucleotide metabolism - Amycolatopsis rhabdoformis
KEGG pathway arhd01232
Class: Pathway map

## Modules complete in this genome
- Adenine ribonucleotide biosynthesis, IMP => ADP,ATP (M00049)
- Pyrimidine ribonucleotide biosynthesis, UMP => UDP/UTP,CDP/CTP (M00052)
- Pyrimidine deoxyribonucleotide biosynthesis, UDP => dTTP (M00938)
